blankName (saracardoso/Metabolic_Models): Protein modification
Organism: Homo sapiens
8 reactions and 205 genes.

reaction | equation | compartment | EC | gene rule | PMID
MAR07624 | [protein]-omega-N-(ADP-D-ribosyl)-L-arginine + H2O → [protein]-L-arginine + ADP-ribose | cytosol | 3.2.2.19 | ADPRH | -
MAR07622 | [protein]-L-arginine + H2O → [protein]-L-citrulline + NH4+ | cytosol | 3.5.3.15 | PADI2 or PADI3 or PADI1 or PADI4 or PADI6 | - Closed in the default model.
MAR09735 | [protein]-L-citrulline + H2O → [protein] + citrulline | cytosol | - | - | - Closed in the default model.
MAR07282 | [protein] + asparagine → [protein]-L-asparagine + H2O | cytosol | - | - | -
MAR07621 | [protein] + arginine → [protein]-L-arginine + H2O | cytosol | - | - | -
MAR07626 | H2O + N(omega)-(ADP-D-ribosyl)-L-arginine → ADP-ribose + arginine | cytosol | 3.2.2.19 | ADPRH | -
MAR07617 | [protein]-L-tyrosine + ATP → [protein]-tyrosine-phosphate + ADP + H+ | cytosol | 2.7.10.1, 2.7.10.2, 2.7.12.1, 2.7.12.2 | (ERBB2 and EGFR) or (MAP2K2 and MAP2K1) or (PTK2B and EPHA1 and LCK) or (FLT4 and KDR) or FGR or MATK or DYRK4 or BTK or FYN or CLK1 or INSRR or MUSK or MAP2K3 or EPHA3 or ROS1 or STYK1 or TNK2 or LTK or ERBB3 or MAP2K4 or TIE1 or FGFR2 or FGFR3 or TESK2 or EPHA8 or TXK or MAP2K7 or FGFR1 or EPHA6 or TYRO3 or JAK2 or ABL1 or PTK6 or HCK or BMX or FLT1 or CSK or DYRK1B or TYK2 or JAK3 or MET or EPHB6 or TESK1 or MAP2K6 or FRK or PTK7 or TTK or CLK4 or ITK or PDGFRB or ZAP70 or EPHA4 or TEK or FLT3 or SRMS or DYRK2 or EPHB2 or PDGFRA or EPHA7 or TEC or BLK or MAP2K5 or IGF1R or NTRK3 or LMTK3 or EPHA2 or ABL2 or DYRK3 or EPHA5 or NTRK2 or FER or MERTK or EPHB1 or KIT or DYRK1A or FGFR4 or JAK1 or DDR2 or RYK or MST1R or LMTK2 or SYK or RET or AXL or SPRYD3 or PBK or ROR2 or PTK2 or ALK or INSR or PEAK1 or TNK1 or YES1 or CLK2 or ERBB4 or CLK3 or FES or CSF1R or EPHB3 or EPHA10 or ROR1 or EPHB4 or SRC or NTRK1 or DDR1 or INSL3 or LYN or PRAG1 | - Closed in the default model.
MAR07618 | [protein]-tyrosine-phosphate + H2O → [protein]-L-tyrosine + Pi | cytosol | 3.1.3.48 | PTPRN or PTPRU or EYA2 or PTPN3 or PTPN21 or PTPN18 or PTPN23 or CDC14A or DUSP13B or PTPRH or PTPRC or CDC14B or DUSP12 or SSH1 or PTPN4 or MTMR3 or CDKN3 or CDC25B or EYA1 or PTPRS or PTPRZ1 or DUSP3 or PTPMT1 or PTPN5 or DUSP16 or PTPN6 or PTP4A1 or EYA4 or EPM2A or DUSP22 or DNAJC6 or DUSP1 or DUSP4 or PTPRB or PTPN12 or STYXL1 or DUSP9 or PTPRE or PTPRA or DUSP26 or PTPN22 or DUSP5 or DUSP6 or SSH2 or PTPRF or DUSP10 or ACP1 or PTPN7 or DUSP11 or PTPRG or PTPRJ or DUSP15 or PTPRO or PTPN14 or PTPRK or PTPRR or PTPRD or PTPRN2 or DUSP2 or PTPDC1 or EYA3 or CDC25C or DUSP23 or DUSP19 or PTPN13 or CDC25A or DUSP7 or DUSP18 or PTPN9 or FRMPD2 or SSH3 or PTPRM or PTPN2 or PTPN11 or PTP4A2 or PTP4A3 or DUSP8 or DUSP28 or DUSP29 or DUSP21 or PTPRT or PTPN1 or STYXL2 or CHMP4A or TPTE or DUSP14 | - Closed in the default model.

Genes: ERBB2, EGFR, MAP2K2, MAP2K1, PTK2B, EPHA1, LCK, FLT4, KDR, FGR, MATK, DYRK4, BTK, FYN, CLK1, INSRR, MUSK, MAP2K3, EPHA3, ROS1, STYK1, TNK2, LTK, ERBB3, MAP2K4, TIE1, FGFR2, FGFR3, TESK2, EPHA8, TXK, MAP2K7, FGFR1, EPHA6, TYRO3, JAK2, ABL1, PTK6, HCK, BMX, FLT1, CSK, DYRK1B, TYK2, JAK3, MET, EPHB6, TESK1, MAP2K6, FRK, PTK7, TTK, CLK4, ITK, PDGFRB, ZAP70, EPHA4, TEK, FLT3, SRMS, DYRK2, EPHB2, PDGFRA, EPHA7, TEC, BLK, MAP2K5, IGF1R, NTRK3, LMTK3, EPHA2, ABL2, DYRK3, EPHA5, NTRK2, FER, MERTK, EPHB1, KIT, DYRK1A, FGFR4, JAK1, DDR2, RYK, MST1R, LMTK2, SYK, RET, AXL, SPRYD3, PBK, ROR2, PTK2, ALK, INSR, PEAK1, TNK1, YES1, CLK2, ERBB4, CLK3, FES, CSF1R, EPHB3, EPHA10, ROR1, EPHB4, SRC, NTRK1, DDR1, INSL3, LYN, PRAG1, PTPRN, PTPRU, EYA2, PTPN3, PTPN21, PTPN18, PTPN23, CDC14A, DUSP13B, PTPRH, PTPRC, CDC14B, DUSP12, SSH1, PTPN4, MTMR3, CDKN3, CDC25B, EYA1, PTPRS, PTPRZ1, DUSP3, PTPMT1, PTPN5, DUSP16, PTPN6, PTP4A1, EYA4, EPM2A, DUSP22, DNAJC6, DUSP1, DUSP4, PTPRB, PTPN12, STYXL1, DUSP9, PTPRE, PTPRA, DUSP26, PTPN22, DUSP5, DUSP6, SSH2, PTPRF, DUSP10, ACP1, PTPN7, DUSP11, PTPRG, PTPRJ, DUSP15, PTPRO, PTPN14, PTPRK, PTPRR, PTPRD, PTPRN2, DUSP2, PTPDC1, EYA3, CDC25C, DUSP23, DUSP19, PTPN13, CDC25A, DUSP7, DUSP18, PTPN9, FRMPD2, SSH3, PTPRM, PTPN2, PTPN11, PTP4A2, PTP4A3, DUSP8, DUSP28, DUSP29, DUSP21, PTPRT, PTPN1, STYXL2, CHMP4A, TPTE, DUSP14, PADI2, PADI3, PADI1, PADI4, PADI6, ADPRH